Others in Escherichia coli KTE80
Subsystem of AGORA2 Escherichia coli KTE80, a genome-scale metabolic model of Escherichia coli KTE80, version 2.01. It holds 6 reactions and 8 genes.

- L-Carnitinyl-CoA <-> crotonobetainyl-CoA + H2O in the cytosol. Carnityl-CoA dehydratse (EC 4.2.1.149), encoded by WP_000004399.1 or A1UW_RS06675.
- 2,3-Dihydroxybenzoate + ATP + H+ -> (2,3-Dihydroxybenzoyl)adenylate + Diphosphate in the cytosol. 2,3-dihydroxybenzoate adenylate synthase (EC 2.7.7.58), encoded by A1UW_RS03680.
- L-Arginyl-Protein + H2O + H+ <-> Ammonium + Protein L-citrulline in the cytosol. Protein arginine iminohydrolase, encoded by A1UW_RS04375.
- NADP+ + Protein dithiol <-> H+ + NADPH + Protein disulfide in the cytosol. NADPH protein-disulfide oxidoreductase, encoded by A1UW_RS08320.
- ATP + Dephospho-CoA + H+ <-> Adenine + 2-(5-triphosphoribosyl)-3-dephospho-CoA in the cytosol. triphosphoribosyl-dephospho-CoA synthase, encoded by A1UW_RS17890 or WP_001295473.1.
- H2O + Peptide-L-methionine + Oxidized thioredoxin <-> Peptide-L-methionine (R)-S-oxide + Reduced thioredoxin in the cytosol. Peptide-methionine thioredoxin-disulfide S-oxidoreductase, encoded by A1UW_RS21555.